O-glycan degradation in Escherichia coli F11
Subsystem of AGORA2 Escherichia coli F11, a genome-scale metabolic model of Escherichia coli F11, version 2.01. It holds 4 reactions and 2 genes.

reaction | equation | compartment | EC | gene rule | PMID
GD1b synthase | CMP-N-acetyl-beta-neuraminate(2-) + ganglioside GM1 <=> CMP + GD1b + H+ | cytosol | - | WP_000347227.1 or ECF11_RS19140 | -
GD2 synthase | N-Acetyl-D-galactosaminyl-1,4-beta-N-acetylneuraminyl-2,3-alpha-D- galactosyl-1,4-beta-D-glucosylceramide + CMP-N-acetyl-beta-neuraminate(2-) <=> CMP + GD2 + H+ | cytosol | - | WP_000347227.1 or ECF11_RS19140 | -
GQ1 synthase | CMP-N-acetyl-beta-neuraminate(2-) + GT1a <=> CMP + GQ1 + H+ | cytosol | - | ECF11_RS19140 or WP_000347227.1 | -
GT1b synthase | CMP-N-acetyl-beta-neuraminate(2-) + N-acetylneuraminosyl-D-galactosyl-N-acetyl-D-galactosaminyl-(N-acetylneuraminosyl)-D-galactosyl-D-glucosylceramide dianion <=> CMP + GT1b + H+ | cytosol | - | ECF11_RS19140 or WP_000347227.1 | -

Genes: WP_000347227.1, ECF11_RS19140